D-galactose degradation I (Leloir pathway) in an organism or community that the file does not name
Subsystem of bin_005 (David-Lee86/min-com-choc), a genome-scale metabolic model of an organism or community that the file does not name. It holds 5 reactions and 14 genes.

1. UDPglucose 4-epimerase (UDPGLUCEPIM-RXN)
   UDP-α-D-glucose <=> UDP-α-D-galactose  (cytosol)
   Genes: (bin_005_contig35_121936_122937_+) or (bin_005_contig16_8448_9482_+)

2. D-galactose 1-epimerase (ALDOSE1EPIM-RXN)
   β-D-galactopyranose => α-D-galactopyranose  (cytosol)
   Genes: (bin_005_contig25_20424_21200_-) or (bin_005_contig25_30699_31730_-) or (bin_005_contig6_182956_183834_+) or (bin_005_contig21_107197_108189_+) or (bin_005_contig25_20167_20451_-)

3. ATP:D-galactose 1-phosphotransferase (GALACTOKIN-RXN)
   α-D-galactopyranose + ATP => H+ + α-D-galactose 1-phosphate + ADP  (cytosol)
   Genes: bin_005_contig35_119232_120422_+

4. UDPglucose:alpha-D-galactose-1-phosphate uridylyltransferase (GALACTURIDYLYLTRANS-RXN)
   UDP-α-D-glucose + α-D-galactose 1-phosphate => UDP-α-D-galactose + α-D-glucopyranose 1-phosphate  (cytosol)
   Genes: (bin_005_contig35_120517_121035_+) or (bin_005_contig35_121762_121929_+) or (bin_005_contig35_120951_121775_+)

5. alpha-D-Glucose 1-phosphate 1,6-phosphomutase (PHOSPHOGLUCMUT-RXN)
   α-D-glucopyranose 1-phosphate <=> D-glucopyranose 6-phosphate  (cytosol)
   Genes: (bin_005_contig30_22109_22933_-) or (bin_005_contig32_1977_3710_-) or (bin_005_contig30_22975_23808_-)

Genes: bin_005_contig35_121936_122937_+, bin_005_contig16_8448_9482_+, bin_005_contig35_120517_121035_+, bin_005_contig35_121762_121929_+, bin_005_contig35_120951_121775_+, bin_005_contig35_119232_120422_+, bin_005_contig30_22109_22933_-, bin_005_contig32_1977_3710_-, bin_005_contig30_22975_23808_-, bin_005_contig25_20424_21200_-, bin_005_contig25_30699_31730_-, bin_005_contig6_182956_183834_+, bin_005_contig21_107197_108189_+, bin_005_contig25_20167_20451_-